Cardiolipin Biosynthesis CL(14:0/14:0/16:0/14:0) (SMP0273230)

Organism: Mus musculus
Category: Metabolite Pathway / Metabolic

Reactions among these elements
1. Dihydroxyacetone phosphate + NADH => Glycerol 3-phosphate + NAD; catalyst: Glycerol-3-phosphate dehydrogenase [NAD(+)], cytoplasmic (Gpd1)
2. CDP-DG(14:0/14:0) + Glycerol 3-phosphate => PGP(14:0/14:0) + Cytidine monophosphate; catalyst: CDP-diacylglycerol--glycerol-3-phosphate 3-phosphatidyltransferase, mitochondrial
3. Tetradecanoyl-CoA  + Glycerol 3-phosphate => Coenzyme A + LysoPA(14:0/0:0); catalyst: Glycerol-3-phosphate acyltransferase (Gpam), glycerol-3-phosphate acyltransferase
4. LysoPA(14:0/0:0) + Tetradecanoyl-CoA  => Coenzyme A + PA(14:0/14:0); catalyst: 1-Acyl-sn-glycerol-3-phosphate acyltransferase epsilon

Proteins
Glycerol-3-phosphate dehydrogenase [NAD(+)], cytoplasmic (Gpd1, P13707); Glycerol-3-phosphate dehydrogenase [NAD(+)], cytoplasmic (Gpd1, Q5DTS5); 1-Acyl-sn-glycerol-3-phosphate acyltransferase epsilon (Agpat5, Q9D1E8); 1-acyl-sn-glycerol-3-phosphate acyltransferase epsilon (Agpat5, Q8CGN6); Phosphatidate cytidylyltransferase 2 (Cds2, Q99L43); Phosphatidate cytidylyltransferase 2 (Cds2, Q6NSU1); CDP-diacylglycerol--glycerol-3-phosphate 3-phosphatidyltransferase, mitochondrial (Pgs1, Q8BHF7); CDP-diacylglycerol--glycerol-3-phosphate 3-phosphatidyltransferase, mitochondrial (Pgs1, Q8R4R7); Phosphatidylglycerophosphatase and protein-tyrosine phosphatase 1 (Ptpmt1, Q66GT5); Phosphatidylglycerophosphatase and protein-tyrosine phosphatase 1 (Ptpmt1, Q9D622); Glycerol-3-phosphate acyltransferase; Cardiolipin synthase

Genes in the diagram
Gpam, Crls1

Metabolites
CDP-DG(14:0/14:0); CDP-DG(16:0/14:0); Coenzyme A; Cytidine monophosphate; Cytidine triphosphate; Dihydroxyacetone phosphate; Glycerol 3-phosphate; Hydrogen Ion; LysoPA(14:0/0:0); NAD; NADH; PA(14:0/14:0); PG(16:0/16:0); PGP(14:0/14:0); Phosphate; Pyrophosphate; Tetradecanoyl-CoA ; Water

Summary
Cardiolipin (CL) is an important component of the inner mitochondrial membrane where it constitutes about 20% of the total lipid composition. It is essential for the optimal function of numerous enzymes that are involved in mitochondrial energy metabolism (Wikipedia). Cardiolipin biosynthesis occurs mainly in the mitochondria, but there also exists an alternative synthesis route for CDP-diacylglycerol that takes place in the endoplasmic reticulum. This second route may supplement this pathway. All membrane-localized enzymes are coloured dark green in the image. First, dihydroxyacetone phosphate (or glycerone phosphate) from glycolysis is used by the cytosolic enzyme glycerol-3-phosphate dehydrogenase [NAD(+)] to synthesize sn-glycerol 3-phosphate. Second, the mitochondrial outer membrane enzyme glycerol-3-phosphate acyltransferase esterifies an acyl-group to the sn-1 position of sn-glycerol 3-phosphate to form 1-acyl-sn-glycerol 3-phosphate (lysophosphatidic acid or LPA). Third, the enzyme 1-acyl-sn-glycerol-3-phosphate acyltransferase converts LPA into phosphatidic acid (PA or 1,2-diacyl-sn-glycerol 3-phosphate) by esterifying an acyl-group to the sn-2 position of the glycerol backbone. PA is then transferred to the inner mitochondrial membrane to continue cardiolipin synthesis. Fourth, magnesium-dependent phosphatidate cytidylyltransferase catalyzes the conversion of PA into CDP-diacylglycerol. Fifth, CDP-diacylglycerol--glycerol-3-phosphate 3-phosphatidyltransferase synthesizes phosphatidylglycerophosphate (PGP). Sixth, phosphatidylglycerophosphatase and protein-tyrosine phosphatase dephosphorylates PGP to form phosphatidylglycerol (PG). Last, cardiolipin synthase catalyzes the synthesis of cardiolipin by transferring a phosphatidyl group from a second CDP-diacylglycerol to PG. It requires a divalent metal cation cofactor.

References
PMID 3027100, PMID 3755721, PMID 3015943, PMID 1721057, PMID 16682971, PMID 16141072